bin.107 (ParkinsonLab/Chicken_microbiome): reductive monocarboxylic acid cycle
Organism: an organism or community that the file does not name
3 reactions and 2 genes.
The model file names no subsystems; reactions are grouped by the subsystem or pathway that their identifiers have in BiGG, VMH, KEGG or MetaCyc, so a group may be only a fragment of its pathway.

reaction | equation | compartment | EC | gene rule | PMID
propanoyl-CoA:formate C-propanoyltransferase | CoA + 2-Oxobutyrate => Formate + Propionyl-CoA | cytosol | 2.3.1.54 | k141_326946_7_1983 | -
Acetyl-CoA:formate C-acetyltransferase | CoA + Pyruvate => Acetyl-CoA + Formate | cytosol | 2.3.1.54 | k141_326946_7_1983 | -
pyruvate ferredoxin oxidoreductase | H+ + Acetyl-CoA + CO2 + 2 Reducedferredoxin <=> CoA + Pyruvate + 2 Oxidizedferredoxin | cytosol | 1.2.7.1 | k141_103772_7963_11091 | -

Genes: k141_326946_7_1983, k141_103772_7963_11091